One subsystem of Path2Models BMID000000141732, a genome-scale metabolic model of Pasteurella multocida (strain HN06): 23 reactions and 39 genes.
The model assigns no subsystems; reactions are grouped by the KEGG pathway of their KEGG reaction, so a group may be only a fragment of its pathway. Arrows are two-way because the pipeline did not curate directions.

- ADP + phosphate + succinyl-CoA(5-) <-> CoA + succinate(2-) + ATP in the intracellular. Succinate:CoA ligase (ADP-forming) (EC 6.2.1.4, 6.2.1.5), encoded by PMCN06_1011 or PMCN06_1012.
- H(+) + succinate(2-) + FAD <-> H(+) + FADH2 + fumarate(2-) in the intracellular. Succinate:(acceptor) oxidoreductase (EC 1.3.5.1, 1.3.99.1), encoded by PMCN06_1099 or PMCN06_1100 or PMCN06_1101 or PMCN06_1102.
- H2O + fumarate(2-) <-> (S)-malate in the intracellular. (S)-malate hydro-lyase (fumarate-forming) (EC 4.2.1.2), encoded by PMCN06_0896.
- H(+) + NADH(2-) + oxaloacetate <-> NAD(+) + (S)-malate in the intracellular. (S)-malate:NAD+ oxidoreductase (EC 1.1.1.299, 1.1.1.37, 1.1.1.38), encoded by PMCN06_0580.
- succinyl-CoA(5-) + (S)-malate <-> (S)-malyl-CoA + succinate(2-) in the intracellular. succinyl-CoA:malate CoA-transferase (EC 2.8.3.-), encoded by PMCN06_1011 or PMCN06_1012.
- H(+) + NADH(2-) + (6R)-5,10-methylenetetrahydrofolate <-> 5-methyltetrahydrofolate(2-) + NAD(+) in the intracellular. 5-methyltetrahydrofolate:NAD+ oxidoreductase (EC 1.5.1.20), encoded by PMCN06_1058.
- H2O + cis-aconitate(3-) <-> isocitrate(3-) in the intracellular. isocitrate hydro-lyase (cis-aconitate-forming) (EC 4.2.1.3), encoded by PMCN06_1096.
- CO(2) + 2-oxoglutarate + NADPH <-> NADP(+) + isocitrate(3-) in the intracellular. Isocitrate:NADP+ oxidoreductase (decarboxylating) (EC 1.1.1.42), encoded by PMCN06_1871.
- (6R)-5,10-methylenetetrahydrofolate + NADP(+) <-> (6R)-5,10-methenyltetrahydrofolate + NADPH in the intracellular. 5,10-methylenetetrahydrofolate:NADP+ oxidoreductase (EC 1.5.1.5), encoded by PMCN06_1377.
- H2O + (6R)-5,10-methenyltetrahydrofolate <-> H(+) + 10-formyltetrahydrofolate(2-) in the intracellular. 5,10-Methenyltetrahydrofolate 5-hydrolase (decyclizing) (EC 3.5.4.9, 6.3.4.3), encoded by PMCN06_1377.
- ATP + formate + (6S)-5,6,7,8-tetrahydrofolate <-> 10-formyltetrahydrofolate(2-) + ADP + phosphate in the intracellular. Formate:tetrahydrofolate ligase (ADP-forming) (EC 3.5.4.9, 6.3.4.3), encoded by PMCN06_0175 or PMCN06_1074 or PMCN06_1290.
- formate + NADP(+) <-> CO(2) + NADPH in the intracellular. formate:NADP+ oxidoreductase (EC 1.2.1.2, 1.2.1.43), encoded by PMCN06_0425 or PMCN06_0426 or PMCN06_0427 or PMCN06_0428.
- H(+) + oxaloacetate + phosphate <-> CO(2) + H2O + phosphoenolpyruvate in the intracellular. phosphate:oxaloacetate carboxy-lyase (adding phosphate;phosphoenolpyruvate-forming) (EC 4.1.1.31), encoded by PMCN06_0576 or PMCN06_1804.
- H(+) + CO(2) + reduced ferredoxin + acetyl-CoA(4-) <-> CoA + oxidized ferredoxin + pyruvate in the intracellular. pyruvate:ferredoxin 2-oxidoreductase (CoA-acetylating) (EC 1.2.7.-, 1.2.7.1), encoded by PMCN06_0971 or PMCN06_0972 or PMCN06_0973 or PMCN06_1232.
- 2 H(+) + CO(2) + 2 reduced ferredoxin + succinyl-CoA(5-) <-> CoA + 2 oxidized ferredoxin + 2-oxoglutarate in the intracellular. 2-oxoglutarate:ferredoxin oxidoreductase (decarboxylating) (EC 1.2.7.3), encoded by PMCN06_0971 or PMCN06_1014 or PMCN06_1015.
- pyruvate + ATP + bicarbonate <-> H(+) + oxaloacetate + ADP + phosphate in the intracellular. Pyruvate:carbon-dioxide ligase (ADP-forming) (EC 6.4.1.1), encoded by PMCN06_1679 or PMCN06_1680 or PMCN06_1681.
- CoA + citrate + ATP <-> acetyl-CoA(4-) + oxaloacetate + ADP + phosphate in the intracellular. acetyl-CoA:oxaloacetate C-acetyltransferase [(pro-S)-carboxymethyl-forming, ADP-phosphorylating] (EC 2.3.3.8, 4.1.3.6), encoded by PMCN06_1016.
- diphosphate(3-) + AMP + acetyl-CoA(4-) <-> CoA + acetate + ATP in the intracellular. Acetate:CoA ligase (AMP-forming) (EC 6.2.1.1), encoded by PMCN06_0754.
- acetyl phosphate(2-) + ADP <-> acetate + ATP in the intracellular. ATP:acetate phosphotransferase (EC 2.7.2.1, 2.7.2.15), encoded by PMCN06_0763.
- CoA + acetyl phosphate(2-) <-> acetyl-CoA(4-) + phosphate in the intracellular. acetyl-CoA:phosphate acetyltransferase (EC 2.3.1.8), encoded by PMCN06_0764.
- H(+) + malonyl-CoA(5-) + ADP + phosphate <-> acetyl-CoA(4-) + ATP + bicarbonate in the intracellular. Acetyl-CoA:carbon-dioxide ligase (ADP-forming) (EC 6.4.1.2), encoded by PMCN06_0136 or PMCN06_0137 or PMCN06_0666 or PMCN06_1001.
- H2O + pyruvate + ATP <-> 2 H(+) + AMP + phosphoenolpyruvate + phosphate in the intracellular. ATP:pyruvate,water phosphotransferase (EC 2.7.9.2), encoded by PMCN06_0683.
- H2O + cis-aconitate(3-) <-> citrate in the intracellular. citrate hydro-lyase (cis-aconitate-forming) (EC 4.2.1.3, 4.2.1.4), encoded by PMCN06_1096.

Subsystem: Carbon fixation pathways in prokaryotes